Model Exported from COBRA Toolbox (emilpaulitz/PCM): Glycolysis / Gluconeogenesis
Organism: an organism or community that the file does not name
22 reactions and 12 genes.

- ThPP, Thiamine pyrophosphate + Acetaldehyde + 0.447002 prot_standard -> 2-(alpha-Hydroxyethyl)thiamine diphosphate in the chloroplast. rxn00544 (EC 4.1.1.1), no gene assigned. Evidence and GPR from Uniprot or BRENDA
- Adenosine 5-diphosphate + Phosphoenolpyruvate + H+, proton + 0.00452863 prot_G00051 + 0.00474052 prot_G00692 -> Adenosine 5-triphosphate + Pyruvate in the chloroplast. Pyr kinase (EC 2.7.1.40), encoded by ATSah_0_1G38900 and ATSah_0_3G32110.
- H2O, water + Adenosine 5-triphosphate + Pyruvate + 0.447002 prot_standard -> Adenosine 5-monophosphate + Orthophosphate + Phosphoenolpyruvate + 2 H+, proton in the chloroplast. ATP:pyruvate,water phosphotransferase (EC 2.7.9.2), no gene assigned. Evidence and GPR from Uniprot or BRENDA
- Adenosine 5-diphosphate + Phosphoenolpyruvate + H+, proton + 0.00474052 prot_G00692 + 0.00459929 prot_G01208 -> Adenosine 5-triphosphate + Pyruvate in the chloroplast. Pyr kinase (EC 2.7.1.40), encoded by ATSah_0_3G32110 and ATSah_0_5G51280.
- Adenosine 5-triphosphate + H+, proton + D-Fructose 6-phosphate + 0.447199 prot_G00619 -> Adenosine 5-diphosphate + Fructose 1,6-bisphosphate in the chloroplast. ATP:D-fructose-6-phosphate 1-phosphotransferase (EC 2.7.1.11), encoded by ATSah_0_2G23520.
- Adenosine 5-triphosphate + H+, proton + D-Fructose 6-phosphate + 0.226574 prot_G01478 -> Adenosine 5-diphosphate + Fructose 1,6-bisphosphate in the chloroplast. ATP:D-fructose-6-phosphate 1-phosphotransferase (EC 2.7.1.11), encoded by ATSah_0_5G59770.
- 2 Pyruvate + H+, proton + 1.04377 prot_G00900 -> 2-Acetolactate + CO2, carbon dioxide in the chloroplast. pyruvate:pyruvate acetaldehydetransferase (decarboxylating); (EC 2.2.1.6), encoded by ATSah_0_3G44010.
- H2O, water + Phosphoenolpyruvate + 0.34968 prot_G00042 -> 2-Phosphoglycerate in the chloroplast. 2-phospho-D-glycerate hydro-lyase (phosphoenolpyruvate-forming) (reversible) (EC 4.2.1.11), encoded by ATSah_0_1G66110.
- 2-Phosphoglycerate + 0.0517983 prot_G00042 -> H2O, water + Phosphoenolpyruvate in the chloroplast. 2-phospho-D-glycerate hydro-lyase (phosphoenolpyruvate-forming) (EC 4.2.1.11), encoded by ATSah_0_1G66110.
- H2O, water + Acetaldehyde + NAD+ + 0.0696447 prot_Q8W033 -> Acetate + NADH + 2 H+, proton in the chloroplast. acetaldehyde:NAD+ oxidoreductase (EC 1.2.1.3, 1.2.1.5), encoded by At4g34240. Imported from aragem model, gpr from Uniprot
- 2 H+, proton + Glucose 1-phosphate + 0.116648 prot_G01382 -> alpha-D-Glucose 6-phosphate in the chloroplast. alpha-D-Glucose 1-phosphate 1,6-phosphomutase (EC 5.4.2.2), encoded by ATSah_0_5G50160.
- alpha-D-Glucose 6-phosphate + 0.0395666 prot_G01382 -> 2 H+, proton + Glucose 1-phosphate in the chloroplast. alpha-D-Glucose 1-phosphate 1,6-phosphomutase (reversible) (EC 5.4.2.2), encoded by ATSah_0_5G50160.
- H2O, water + NADP+ + Acetaldehyde + 0.447002 prot_standard -> Acetate + NADPH + 2 H+, proton in the chloroplast. acetaldehyde:NADP+ oxidoreductase (EC 1.2.1.4, 1.2.1.5), no gene assigned. Imported from aragem model, gpr from Uniprot
- H2O, water + NADP+ + Glyceraldehyde 3-phosphate + 0.447002 prot_standard -> NADPH + 2 H+, proton + 3-Phosphoglycerate in the chloroplast. D-glyceraldehyde 3-phosphate:NADP+ oxidoreductase (EC 1.2.1.9, 1.2.1.90), no gene assigned. Imported from aragem model, gpr from Uniprot
- 3-Phosphoglycerate + 0.0163716 prot_G00001 -> 2-Phosphoglycerate in the chloroplast. D-phosphoglycerate 2,3-phosphomutase (reversible) (EC 5.4.2.11, 5.4.2.12), encoded by ATSah_0_1G30470.
- 2-Phosphoglycerate + 0.00271155 prot_G00001 -> 3-Phosphoglycerate in the chloroplast. D-phosphoglycerate 2,3-phosphomutase (EC 5.4.2.11, 5.4.2.12), encoded by ATSah_0_1G30470.
- 3-Phosphoglycerate + 0.016358 prot_G00222 -> 2-Phosphoglycerate in the chloroplast. D-phosphoglycerate 2,3-phosphomutase (reversible) (EC 5.4.2.11, 5.4.2.12), encoded by ATSah_0_1G69920.
- 2-Phosphoglycerate + 0.00270929 prot_G00222 -> 3-Phosphoglycerate in the chloroplast. D-phosphoglycerate 2,3-phosphomutase (EC 5.4.2.11, 5.4.2.12), encoded by ATSah_0_1G69920.
- Glyceraldehyde 3-phosphate + 0.00227585 prot_G00517 -> glycerone phosphate in the chloroplast. D-glyceraldehyde-3-phosphate aldose-ketose-isomerase (EC 5.3.1.1), encoded by ATSah_0_2G22400.
- glycerone phosphate + 0.00710571 prot_G00517 -> Glyceraldehyde 3-phosphate in the chloroplast. D-glyceraldehyde-3-phosphate aldose-ketose-isomerase (reversible) (EC 5.3.1.1), encoded by ATSah_0_2G22400.
- alpha-D-Glucose + 0.447002 prot_standard -> beta-D-Glucose in the chloroplast. D-glucose 1-epimerase (EC 5.1.3.3), no gene assigned. Evidence and GPR from Uniprot or BRENDA
- beta-D-Glucose + 0.447002 prot_standard -> alpha-D-Glucose in the chloroplast. D-glucose 1-epimerase (reversible) (EC 5.1.3.3), no gene assigned. Evidence and GPR from Uniprot or BRENDA